Pentose and glucuronate interconversions in Enterococcus faecalis T11
Subsystem of AGORA2 Enterococcus faecalis T11, a genome-scale metabolic model of Enterococcus faecalis T11, version 2.01. It holds 15 reactions and 20 genes.

- D-ribulose 5-phosphate(2-) <=> D-Arabinose 5-phosphate in the cytosol. arabinose-5-phosphate isomerase (EC 5.3.1.13), encoded by EFMG_RS05915.
- D-Arabinonate <=> 2-Dehydro-3-deoxy-D-xylonate + H2O in the cytosol. D-Arabinonate hydro-lyase, encoded by WP_002379287.1.
- L-arabinitol + NADP+ <=> L-arabinose + H+ + NADPH in the cytosol. L-arabinitol:NADP oxidoreductase (EC 1.1.1.21), encoded by EFMG_RS09865 or EFMG_RS06165.
- L-arabinose <=> L-Ribulose in the cytosol. L-arabinose isomerase (EC 5.3.1.4), encoded by EFMG_RS15140 or WP_002379715.1.
- 2-Deoxy-D-gluconate + NAD+ <=> 3-Dehydro-2-deoxy-D-gluconate + H+ + NADH in the cytosol. 2-deoxy-D-gluconate 3-dehydrogenase, encoded by EFMG_RS05920.
- D-gluconate + NAD+ <=> 5-Dehydro-D-gluconate + H+ + NADH in the cytosol. D-Gluconate:NAD+ 5-oxidoreductase, encoded by WP_002362994.1.
- ATP + D-Galacturonate <=> ADP + D-Galacturonate 1-phosphate in the cytosol. ATP:D-galacturonate 1-phosphotransferase, encoded by WP_002355702.1.
- D-Mannonate => 2-Dehydro-3-deoxy-D-gluconate + H2O in the cytosol. D-mannonate hydrolyase (EC 4.2.1.8), encoded by EFMG_RS04705 or WP_002388613.1.
- 2-Dehydro-3-deoxy-D-gluconate + ATP => 2-Dehydro-3-deoxy-D-gluconate 6-phosphate + ADP + H+ in the cytosol. 2-dehydro-3-deoxygluconokinase (EC 2.7.1.178, 2.7.1.45), encoded by EFMG_RS05910 or EFMG_RS16000.
- 2-Dehydro-3-deoxy-D-gluconate + NAD+ <=> 2,5-Diketo-3-deoxy-D-gluconate + H+ + NADH in the cytosol. 2-deoxy-D-gluconate 3-dehydrogenase, encoded by EFMG_RS05920.
- L-Ribulose 5-phosphate <=> L-Xylulose 5-phosphate in the cytosol. L-ribulose-5-phosphate 3-epimerase (EC 5.1.3.22, 5.-.-.-), encoded by 565640.5.189_38.peg or 565640.5.2347_38.peg.
- L-Ribulose 5-phosphate <=> D-xylulose 5-phosphate(2-) in the cytosol. L-ribulose-phosphate 4-epimerase (EC 5.1.3.4), encoded by EFMG_RS09835.
- ATP + L-xylulose <=> ADP + H+ + L-Xylulose 1-phosphate in the cytosol. Rhamnulokinase (EC 2.7.1.5), encoded by WP_002379065.1 or EFMG_RS05950.
- UDPglucose <=> H2O + UDP-4-dehydro-6-deoxy-D-glucose in the cytosol. UDP-glucose 4,6-hydro-lyase (UDP-4-dehydro-6-deoxy-D-glucose-forming), encoded by EFMG_RS04705 or WP_002388613.1.
- aldehydo-D-xylose <=> D-xylulose in the cytosol. xylose isomerase (EC 5.3.1.5), encoded by EFMG_RS11195 or WP_002357685.1.

Genes: EFMG_RS05915, WP_002379287.1, EFMG_RS09865, EFMG_RS06165, EFMG_RS15140, WP_002379715.1, EFMG_RS05910, EFMG_RS16000, EFMG_RS05920, WP_002362994.1, WP_002355702.1, EFMG_RS04705, WP_002388613.1, 565640.5.189_38.peg, 565640.5.2347_38.peg, EFMG_RS09835, WP_002379065.1, EFMG_RS05950, EFMG_RS11195, WP_002357685.1